One subsystem of JX_bin_26_pep (JianfengLiu1/Biohydrogen_GEMs_iMeta), a genome-scale metabolic model of an organism or community that the file does not name: 18 reactions and 6 genes.
The model file names no subsystems; reactions are grouped by the subsystem or pathway that their identifiers have in BiGG, VMH, KEGG or MetaCyc, so a group may be only a fragment of its pathway.

1. Adenylate kinase (Inorganic triphosphate), EC 2.7.4.3
   AMP + Inorganic triphosphate <=> ADP + Diphosphate  (cytosol)
   Genes: JX_bin_26_GM000744
   MetaNetX MNXR95451

2. Adenylate kinase (Inorganic triphosphate)
   AMP + Inorganic triphosphate <=> ADP + Diphosphate  (cytosol)
   Genes: JX_bin_26_GM000744

3. Carbamate kinase
   ATP + CO2 + Ammonium => ADP + Carbamoyl phosphate + 2 H+  (cytosol)
   Genes: JX_bin_26_GM000799

4. Aspartate carbamoyltransferase
   L-Aspartate + Carbamoyl phosphate => N-Carbamoyl-L-aspartate + 2 H+ + Phosphate  (cytosol)

5. CTP synthase  NH3, EC 6.3.4.2
   ATP + Ammonium + UTP => ADP + CTP + 2 H+ + Phosphate  (cytosol)
   Genes: JX_bin_26_GM000631
   Rhea 16597, 16598; KEGG R00571; MetaNetX MNXR96944

6. Deoxyuridine phosphorylase
   Deoxyuridine + Phosphate <=> 2-Deoxy-D-ribose 1-phosphate + Uracil  (cytosol)
   Genes: JX_bin_26_GM000346 or JX_bin_26_GM000636

7. Purine-nucleoside phosphorylase (Deoxyadenosine)
   Deoxyadenosine + Phosphate <=> 2-Deoxy-D-ribose 1-phosphate + Adenine  (cytosol)
   Genes: JX_bin_26_GM000636

8. Purine-nucleoside phosphorylase (Deoxyguanosine)
   Deoxyguanosine + Phosphate <=> 2-Deoxy-D-ribose 1-phosphate + Guanine  (cytosol)
   Genes: JX_bin_26_GM000636

9. Purine-nucleoside phosphorylase (Deoxyinosine)
   Deoxyinosine + Phosphate <=> 2-Deoxy-D-ribose 1-phosphate + Hypoxanthine  (cytosol)
   Genes: JX_bin_26_GM000636

10. Purine-nucleoside phosphorylase (Inosine)
   Inosine + Phosphate <=> Hypoxanthine + Alpha-D-Ribose 1-phosphate  (cytosol)
   Genes: JX_bin_26_GM000636

11. Purine-nucleoside phosphorylase (Adenosine)
   Adenosine + Phosphate <=> Adenine + Alpha-D-Ribose 1-phosphate  (cytosol)
   Genes: JX_bin_26_GM000636

12. Purine-nucleoside phosphorylase (Xanthosine)
   Phosphate + Xanthosine <=> Alpha-D-Ribose 1-phosphate + Xanthine  (cytosol)
   Genes: JX_bin_26_GM000636

13. Pyrimidine-nucleoside phosphorylase (cytosine)
   Cytidine + Phosphate <=> Cytosine + Alpha-D-Ribose 1-phosphate  (cytosol)
   Genes: JX_bin_26_GM000346

14. 5-Methylcytosine aminohydrolase, EC 3.5.4.1
   5-Methylcytosine + H2O + H+ => Ammonium + Thymine  (cytosol)
   Genes: JX_bin_26_GM000560
   Rhea 30759, 30760; KEGG R01411; MetaNetX MNXR101425

15. Purine-nucleoside phosphorylase (Guanosine)
   Guanosine + Phosphate => Guanine + Alpha-D-Ribose 1-phosphate  (cytosol)
   Genes: JX_bin_26_GM000636

16. Pyrimidine-nucleoside phosphorylase (uracil)
   Phosphate + Uridine => Alpha-D-Ribose 1-phosphate + Uracil  (cytosol)
   Genes: JX_bin_26_GM000346

17. Dihydoorotic acid dehydrogenase NAD
   (S)-Dihydroorotate + NAD+ => H+ + NADH + Orotate  (cytosol)

18. NAD kinase dTTP
   DTTP + NAD+ <=> DTDP + H+ + NADP+  (cytosol)

Genes: JX_bin_26_GM000744, JX_bin_26_GM000799, JX_bin_26_GM000631, JX_bin_26_GM000346, JX_bin_26_GM000636, JX_bin_26_GM000560

Subsystem: Nucleotide Metabolism